Pathway: Tyrosine metabolism - Clostridium botulinum A ATCC 19397
KEGG pathway cba00350
Organism: Clostridium botulinum A ATCC 19397 (Prokaryotes > Bacteria > Clostridia > Clostridium)
Genes are placed on KEGG's reference pathway by orthology. The organism may not use every step.
Class: Metabolism > Amino acid metabolism

## Reactions
- L-Tyrosine <=> 3-(4-Hydroxyphenyl)pyruvate. L-Tyrosine + 2-Oxoglutarate <=> 3-(4-Hydroxyphenyl)pyruvate + L-Glutamate (R00734, EC 2.6.1.1, 2.6.1.9). Catalysed by aspartate aminotransferase: aspB_1 (CLB_1739), aspB (CLB_2262); histidinol-phosphate aminotransferase: hisC (CLB_1591); aspartate aminotransferase: CLB_1054.
- Tyramine => 4-Hydroxyphenylacetaldehyde. Tyramine + H2O + Oxygen <=> 4-Hydroxyphenylacetaldehyde + Ammonia + Hydrogen peroxide (R02382, EC 1.4.3.4). Catalysed by monoamine oxidase: CLB_1227.
- Dopamine => 3,4-Dihydroxyphenylacetaldehyde. Dopamine + H2O + Oxygen <=> 3,4-Dihydroxyphenylacetaldehyde + Ammonia + Hydrogen peroxide (R04300, EC 1.4.3.4). Catalysed by monoamine oxidase: CLB_1227.
- 3-Methoxytyramine => 3-Methoxy-4-hydroxyphenylacetaldehyde. 3-Methoxytyramine + H2O + Oxygen <=> 3-Methoxy-4-hydroxyphenylacetaldehyde + Hydrogen peroxide + Ammonia (R04890, EC 1.4.3.4). Catalysed by monoamine oxidase: CLB_1227.
- L-Noradrenaline => 3,4-Dihydroxymandelaldehyde. L-Noradrenaline + H2O + Oxygen <=> 3,4-Dihydroxymandelaldehyde + Ammonia + Hydrogen peroxide (R02532, EC 1.4.3.4). Catalysed by monoamine oxidase: CLB_1227.
- L-Normetanephrine => 3-Methoxy-4-hydroxyphenylglycolaldehyde. L-Normetanephrine + H2O + Oxygen <=> 3-Methoxy-4-hydroxyphenylglycolaldehyde + Ammonia + Hydrogen peroxide (R04893, EC 1.4.3.4). Catalysed by monoamine oxidase: CLB_1227.
- L-Adrenaline => 3,4-Dihydroxymandelaldehyde. L-Adrenaline + H2O + Oxygen <=> 3,4-Dihydroxymandelaldehyde + Methylamine + Hydrogen peroxide (R02919, EC 1.4.3.4). Catalysed by monoamine oxidase: CLB_1227.
- L-Metanephrine => 3-Methoxy-4-hydroxyphenylglycolaldehyde. L-Metanephrine + H2O + Oxygen <=> 3-Methoxy-4-hydroxyphenylglycolaldehyde + Hydrogen peroxide + Methylamine (R04894, EC 1.4.3.4). Catalysed by monoamine oxidase: CLB_1227.
- (R)-3-(4-Hydroxyphenyl)lactate <=> 3-(4-Hydroxyphenyl)pyruvate. (R)-3-(4-Hydroxyphenyl)lactate + NAD+ <=> 3-(4-Hydroxyphenyl)pyruvate + NADH + H+ (R03337, EC 1.1.1.110). Catalysed by aromatic 2-oxoacid reductase: ldhA-2 (CLB_3340).
- 3,4-Dihydroxyphenylethyleneglycol <=> 3,4-Dihydroxymandelaldehyde. 3,4-Dihydroxyphenylethyleneglycol + NAD+ <=> 3,4-Dihydroxymandelaldehyde + NADH + H+ (R04880, EC 1.1.1.1). Catalysed by acetaldehyde dehydrogenase / alcohol dehydrogenase: adhE (CLB_0388).
